Nucleotide salvage pathway in Enterococcus faecalis B4674
Subsystem of AGORA2 Enterococcus faecalis B4674, a genome-scale metabolic model of Enterococcus faecalis B4674, version 2.01. It holds 4 reactions and 4 genes.

- Adenine + 5-Phospho-alpha-D-ribose 1-diphosphate -> AMP + Diphosphate in the cytosol. Adenine Phosphoribosyltransferase (EC 2.4.2.7, 2.4.2.8), encoded by SQQ_RS11650. Rhea 16612; KEGG R00190; MetaNetX MNXR95482.
- Guanine + 5-Phospho-alpha-D-ribose 1-diphosphate -> GMP + Diphosphate in the cytosol. Guanine Phosphoribosyltransferase (EC 2.4.2.22, 2.4.2.7, 2.4.2.8), encoded by SQQ_RS20405. Rhea 25427; KEGG R01229; MetaNetX MNXR100409.
- Hypoxanthine + 5-Phospho-alpha-D-ribose 1-diphosphate -> IMP + Diphosphate in the cytosol. Hypoxanthine Phosphoribosyltransferase (Hypoxanthine) (EC 2.4.2.8), encoded by SQQ_RS20405. Rhea 17976; KEGG R01132; MetaNetX MNXR100752.
- 5-Phospho-alpha-D-ribose 1-diphosphate + uracil -> Diphosphate + UMP in the cytosol. uracil phosphoribosyltransferase (EC 2.4.2.9), encoded by SQQ_RS11810 and (SQQ_RS15350 or SQQ_RS11810). KEGG R00966; MetaNetX MNXR105142.

Genes: SQQ_RS11650, SQQ_RS20405, SQQ_RS11810, SQQ_RS15350